A KEGG organism pathway
Organism: Streptococcus pneumoniae SPN034156 (serotype 3) (Prokaryotes > Bacteria > Bacilli > Streptococcus)
The steps and any description are KEGG's general ones. This genome's genes are matched to them by orthology.

Reaction sequence 1:
1) Pyruvate => (S)-2-Acetolactate. (S)-2-Acetolactate + CO2 <=> 2 Pyruvate (R00226, EC 2.2.1.6). Catalysed by acetolactate synthase I/II/III large subunit: alsS (SPN034156_14830); acetolactate synthase I/III small subunit: ilvH (SPN034156_14840).
2) (S)-2-Acetolactate <=> 3-Hydroxy-3-methyl-2-oxobutanoic acid (R05071, EC 1.1.1.86). Catalysed by ketol-acid reductoisomerase: ilvC (SPN034156_14850).
3) 3-Hydroxy-3-methyl-2-oxobutanoic acid => (R)-2,3-Dihydroxy-3-methylbutanoate. (R)-2,3-Dihydroxy-3-methylbutanoate + NADP+ <=> 3-Hydroxy-3-methyl-2-oxobutanoic acid + NADPH + H+ (R04440, EC 1.1.1.86). Catalysed by ketol-acid reductoisomerase: ilvC.
  Alternative to steps 2-3: (S)-2-Acetolactate => (R)-2,3-Dihydroxy-3-methylbutanoate. (R)-2,3-Dihydroxy-3-methylbutanoate + NADP+ <=> (S)-2-Acetolactate + NADPH + H+ (R04439, EC 1.1.1.86). Catalysed by ketol-acid reductoisomerase: ilvC.
4) (R)-2,3-Dihydroxy-3-methylbutanoate => 3-Methyl-2-oxobutanoic acid. (R)-2,3-Dihydroxy-3-methylbutanoate <=> 3-Methyl-2-oxobutanoic acid + H2O (R04441, EC 4.2.1.9). Catalysed by dihydroxy-acid dehydratase: ilvD (SPN034156_09590).
5) 3-Methyl-2-oxobutanoic acid <=> L-Valine. L-Valine + 2-Oxoglutarate <=> 3-Methyl-2-oxobutanoic acid + L-Glutamate (R01214, EC 2.6.1.42). Catalysed by branched-chain amino acid aminotransferase: SPN034156_00440, SPN034156_18150.
6) New starting compound: 2-Oxobutanoate => (S)-2-Aceto-2-hydroxybutanoate. Pyruvate + 2-Oxobutanoate <=> (S)-2-Aceto-2-hydroxybutanoate + CO2 (R08648, EC 2.2.1.6). Catalysed by acetolactate synthase I/II/III large subunit: alsS; acetolactate synthase I/III small subunit: ilvH.
7) (S)-2-Aceto-2-hydroxybutanoate <=> (R)-3-Hydroxy-3-methyl-2-oxopentanoate (R05069, EC 1.1.1.86). Catalysed by ketol-acid reductoisomerase: ilvC.
8) (R)-3-Hydroxy-3-methyl-2-oxopentanoate => (R)-2,3-Dihydroxy-3-methylpentanoate. (R)-2,3-Dihydroxy-3-methylpentanoate + NADP+ <=> (R)-3-Hydroxy-3-methyl-2-oxopentanoate + NADPH + H+ (R05068, EC 1.1.1.86). Catalysed by ketol-acid reductoisomerase: ilvC.
9) (R)-2,3-Dihydroxy-3-methylpentanoate => (S)-3-Methyl-2-oxopentanoic acid. (R)-2,3-Dihydroxy-3-methylpentanoate <=> (S)-3-Methyl-2-oxopentanoic acid + H2O (R05070, EC 4.2.1.9). Catalysed by dihydroxy-acid dehydratase: ilvD.
10) (S)-3-Methyl-2-oxopentanoic acid <=> L-Isoleucine. L-Isoleucine + 2-Oxoglutarate <=> (S)-3-Methyl-2-oxopentanoic acid + L-Glutamate (R02199, EC 2.6.1.42). Catalysed by branched-chain amino acid aminotransferase: SPN034156_00440, SPN034156_18150.

Reaction sequence 2 (genes listed for only part of it):
1) L-Aspartate => 4-Phospho-L-aspartate. ATP + L-Aspartate <=> ADP + 4-Phospho-L-aspartate (R00480, EC 2.7.2.4). Catalysed by aspartate kinase: SPN034156_14560.
2) 4-Phospho-L-aspartate => L-Aspartate 4-semialdehyde. L-Aspartate 4-semialdehyde + Orthophosphate + NADP+ <=> 4-Phospho-L-aspartate + NADPH + H+ (R02291, EC 1.2.1.11). Catalysed by aspartate-semialdehyde dehydrogenase: asd (SPN034156_00010).
3) L-Aspartate 4-semialdehyde => L-Homoserine. L-Homoserine + NAD+ <=> L-Aspartate 4-semialdehyde + NADH + H+ (R01773, EC 1.1.1.3). Catalysed by homoserine dehydrogenase: hom (SPN034156_02800). Alternatively: L-Homoserine + NADP+ <=> L-Aspartate 4-semialdehyde + NADPH + H+ (R01775, EC 1.1.1.3). Catalysed by homoserine dehydrogenase: hom.
4) L-Homoserine => O-Succinyl-L-homoserine. Succinyl-CoA + L-Homoserine <=> CoA + O-Succinyl-L-homoserine (R01777, EC 2.3.1.46). Catalysed by homoserine O-succinyltransferase/O-acetyltransferase: metA (SPN034156_04730).
5) O-Succinyl-L-homoserine => L-Cystathionine. O-Succinyl-L-homoserine + L-Cysteine <=> L-Cystathionine + Succinate (R03260, EC 2.5.1.48). Catalysed by cystathionine gamma-synthase: SPN034156_04250.
6) From the product of step 3: L-Homoserine => O-Phospho-L-homoserine. ATP + L-Homoserine <=> ADP + O-Phospho-L-homoserine (R01771, EC 2.7.1.39). Catalysed by homoserine kinase: thrB (SPN034156_02790).
7) O-Phospho-L-homoserine => L-Cystathionine. Reaction R13363. No gene is listed for this step.
8) L-Cystathionine => L-Homocysteine. L-Cystathionine + H2O <=> L-Homocysteine + Ammonia + Pyruvate (R01286, EC 4.4.1.13). Catalysed by cysteine-S-conjugate beta-lyase: SPN034156_04240.
9) L-Homocysteine => L-Methionine. 5-Methyltetrahydropteroyltri-L-glutamate + L-Homocysteine <=> Tetrahydropteroyltri-L-glutamate + L-Methionine (R04405, EC 2.1.1.14). Catalysed by 5-methyltetrahydropteroyltriglutamate--homocysteine methyltransferase: metE (SPN034156_15870).

Reaction sequence 3:
1) Chorismate => Anthranilate. Chorismate + Ammonia <=> Anthranilate + Pyruvate + H2O (R00985, EC 4.1.3.27). Catalysed by anthranilate synthase component I: trpE (SPN034156_06720); anthranilate synthase component II: trpG (SPN034156_06710). Alternatively: Chorismate + L-Glutamine <=> Anthranilate + Pyruvate + L-Glutamate (R00986, EC 4.1.3.27). Catalysed by anthranilate synthase component I: trpE; anthranilate synthase component II: trpG.
2) Anthranilate => N-(5-Phospho-D-ribosyl)anthranilate. N-(5-Phospho-D-ribosyl)anthranilate + Diphosphate <=> Anthranilate + 5-Phospho-alpha-D-ribose 1-diphosphate (R01073, EC 2.4.2.18). Catalysed by anthranilate phosphoribosyltransferase: trpD (SPN034156_06700).
3) N-(5-Phospho-D-ribosyl)anthranilate <=> 1-(2-Carboxyphenylamino)-1-deoxy-D-ribulose 5-phosphate (R03509, EC 5.3.1.24). Catalysed by phosphoribosylanthranilate isomerase: trpF (SPN034156_06680).
4) 1-(2-Carboxyphenylamino)-1-deoxy-D-ribulose 5-phosphate => Indoleglycerol phosphate. 1-(2-Carboxyphenylamino)-1-deoxy-D-ribulose 5-phosphate <=> Indoleglycerol phosphate + CO2 + H2O (R03508, EC 4.1.1.48). Catalysed by indole-3-glycerol phosphate synthase: trpC (SPN034156_06690).
5) Indoleglycerol phosphate => L-Tryptophan. L-Serine + Indoleglycerol phosphate <=> L-Tryptophan + D-Glyceraldehyde 3-phosphate + H2O (R02722, EC 4.2.1.20). Catalysed by tryptophan synthase alpha chain: trpA (SPN034156_06660); tryptophan synthase beta chain: trpB (SPN034156_06670).

Reaction sequence 4:
1) Glycerone phosphate <=> D-Glyceraldehyde 3-phosphate. D-Glyceraldehyde 3-phosphate <=> Glycerone phosphate (R01015, EC 5.3.1.1). Catalysed by triosephosphate isomerase (TIM): tpi (SPN034156_04710).
2) D-Glyceraldehyde 3-phosphate <=> 3-Phospho-D-glyceroyl phosphate. D-Glyceraldehyde 3-phosphate + Orthophosphate + NAD+ <=> 3-Phospho-D-glyceroyl phosphate + NADH + H+ (R01061, EC 1.2.1.12). Catalysed by glyceraldehyde 3-phosphate dehydrogenase (phosphorylating): plr (SPN034156_08520).
3) 3-Phospho-D-glyceroyl phosphate <=> 3-Phospho-D-glycerate. ATP + 3-Phospho-D-glycerate <=> ADP + 3-Phospho-D-glyceroyl phosphate (R01512, EC 2.7.2.3). Catalysed by phosphoglycerate kinase: pgk (SPN034156_15200).
4) 3-Phospho-D-glycerate <=> 2-Phospho-D-glycerate. 2-Phospho-D-glycerate <=> 3-Phospho-D-glycerate (R01518, EC 5.4.2.11). Catalysed by 2,3-bisphosphoglycerate-dependent phosphoglycerate mutase: gpmA (SPN034156_05410).
5) 2-Phospho-D-glycerate <=> Phosphoenolpyruvate. 2-Phospho-D-glycerate <=> Phosphoenolpyruvate + H2O (R00658, EC 4.2.1.11). Catalysed by enolase 1/2/3: SPN034156_00430, eno (SPN034156_01210).
6) Phosphoenolpyruvate => Pyruvate. ATP + Pyruvate <=> ADP + Phosphoenolpyruvate (R00200, EC 2.7.1.40). Catalysed by pyruvate kinase: pyk (SPN034156_18530).

Reaction sequence 5:
1) L-Glutamate => L-Glutamyl 5-phosphate. ATP + L-Glutamate <=> ADP + L-Glutamyl 5-phosphate (R00239, EC 2.7.2.11). Catalysed by glutamate 5-kinase: proB (SPN034156_18820).
2) L-Glutamyl 5-phosphate => L-Glutamate 5-semialdehyde. L-Glutamate 5-semialdehyde + Orthophosphate + NADP+ <=> L-Glutamyl 5-phosphate + NADPH + H+ (R03313, EC 1.2.1.41). Catalysed by glutamate-5-semialdehyde dehydrogenase: proA (SPN034156_18830).
3) L-Glutamate 5-semialdehyde => (S)-1-Pyrroline-5-carboxylate. L-Glutamate 5-semialdehyde <=> (S)-1-Pyrroline-5-carboxylate + H2O (R03314). Non-enzymatic.
4) (S)-1-Pyrroline-5-carboxylate => L-Proline. L-Proline + NADP+ <=> (S)-1-Pyrroline-5-carboxylate + NADPH + H+ (R01251, EC 1.5.1.2). Catalysed by pyrroline-5-carboxylate reductase: proC (SPN034156_18840).

Reaction sequence 6:
1) Carbamoyl phosphate + L-Ornithine => L-Citrulline. Carbamoyl phosphate + L-Ornithine <=> Orthophosphate + L-Citrulline (R01398, EC 2.1.3.3). Catalysed by ornithine carbamoyltransferase: arcB (SPN034156_09760).
2) L-Citrulline + L-Aspartate => N-(L-Arginino)succinate. ATP + L-Citrulline + L-Aspartate <=> AMP + Diphosphate + N-(L-Arginino)succinate (R01954, EC 6.3.4.5). Catalysed by argininosuccinate synthase: SPN034156_12060.
3) N-(L-Arginino)succinate => L-Arginine + Fumarate. N-(L-Arginino)succinate <=> Fumarate + L-Arginine (R01086, EC 4.3.2.1). Catalysed by argininosuccinate lyase: SPN034156_12070.

Reaction sequence 7:
1) L-Serine => O-Acetyl-L-serine. L-Serine + Acetyl-CoA <=> O-Acetyl-L-serine + CoA (R00586, EC 2.3.1.30). Catalysed by serine O-acetyltransferase: cysE (SPN034156_15900).
2) O-Acetyl-L-serine + Hydrogen sulfide => L-Cysteine. O-Acetyl-L-serine + Hydrogen sulfide <=> L-Cysteine + Acetate (R00897, EC 2.5.1.47). Catalysed by cysteine synthase: cysM (SPN034156_10320).

Reaction sequence 8 (genes listed for only part of it):
1) L-Aspartate => 4-Phospho-L-aspartate. Reaction R00480 (SPN034156_14560), as in step 1 of reaction sequence 2.
2) 4-Phospho-L-aspartate => L-Aspartate 4-semialdehyde. Reaction R02291 (asd), as in step 2 of reaction sequence 2.
3) L-Aspartate 4-semialdehyde => (2S,4S)-4-Hydroxy-2,3,4,5-tetrahydrodipicolinate. L-Aspartate 4-semialdehyde + Pyruvate <=> (2S,4S)-4-Hydroxy-2,3,4,5-tetrahydrodipicolinate + H2O (R10147, EC 4.3.3.7). Catalysed by 4-hydroxy-tetrahydrodipicolinate synthase: dapA (SPN034156_00020).
4) (2S,4S)-4-Hydroxy-2,3,4,5-tetrahydrodipicolinate => 2,3,4,5-Tetrahydrodipicolinate. 2,3,4,5-Tetrahydrodipicolinate + NAD+ + H2O <=> (2S,4S)-4-Hydroxy-2,3,4,5-tetrahydrodipicolinate + NADH + H+ (R04198, EC 1.17.1.8). Catalysed by 4-hydroxy-tetrahydrodipicolinate reductase: dapB (SPN034156_04540). Alternatively: 2,3,4,5-Tetrahydrodipicolinate + NADP+ + H2O <=> (2S,4S)-4-Hydroxy-2,3,4,5-tetrahydrodipicolinate + NADPH + H+ (R04199, EC 1.17.1.8). Catalysed by 4-hydroxy-tetrahydrodipicolinate reductase: dapB.
5) 2,3,4,5-Tetrahydrodipicolinate => N-Succinyl-2-L-amino-6-oxoheptanedioate. Succinyl-CoA + 2,3,4,5-Tetrahydrodipicolinate + H2O <=> CoA + N-Succinyl-2-L-amino-6-oxoheptanedioate (R04365, EC 2.3.1.117). Catalysed by 2,3,4,5-tetrahydropyridine-2,6-dicarboxylate N-succinyltransferase: SPN034156_09310.
6) N-Succinyl-2-L-amino-6-oxoheptanedioate => N-Succinyl-LL-2,6-diaminoheptanedioate. N-Succinyl-LL-2,6-diaminoheptanedioate + 2-Oxoglutarate <=> N-Succinyl-2-L-amino-6-oxoheptanedioate + L-Glutamate (R04475, EC 2.6.1.17). Catalysed by acetylornithine/N-succinyldiaminopimelate aminotransferase: SPN034156_00470.
7) N-Succinyl-LL-2,6-diaminoheptanedioate => LL-2,6-Diaminoheptanedioate. N-Succinyl-LL-2,6-diaminoheptanedioate + H2O <=> Succinate + LL-2,6-Diaminoheptanedioate (R02734, EC 3.5.1.18). Catalysed by succinyl-diaminopimelate desuccinylase: SPN034156_12470.
8) LL-2,6-Diaminoheptanedioate => meso-2,6-Diaminoheptanedioate. Reaction R02735. No gene is listed for this step.
9) meso-2,6-Diaminoheptanedioate => L-Lysine. meso-2,6-Diaminoheptanedioate <=> L-Lysine + CO2 (R00451, EC 4.1.1.20). Catalysed by diaminopimelate decarboxylase: SPN034156_08170.

Reaction sequence 9 (genes listed for only part of it):
1) L-Aspartate => 4-Phospho-L-aspartate. Reaction R00480 (SPN034156_14560), as in step 1 of reaction sequence 2.
2) 4-Phospho-L-aspartate => L-Aspartate 4-semialdehyde. Reaction R02291 (asd), as in step 2 of reaction sequence 2.
3) L-Aspartate 4-semialdehyde => (2S,4S)-4-Hydroxy-2,3,4,5-tetrahydrodipicolinate. Reaction R10147 (dapA), as in step 3 of reaction sequence 8.
4) (2S,4S)-4-Hydroxy-2,3,4,5-tetrahydrodipicolinate => 2,3,4,5-Tetrahydrodipicolinate. Reaction R04198 (dapB), as in step 4 of reaction sequence 8. Alternatively: Reaction R04199 (dapB), as in step 4 of reaction sequence 8.
5) 2,3,4,5-Tetrahydrodipicolinate => N-Acetyl-L-2-amino-6-oxopimelate. Reaction R04364. No gene is listed for this step.
6) N-Acetyl-L-2-amino-6-oxopimelate => N6-Acetyl-LL-2,6-diaminoheptanedioate. N6-Acetyl-LL-2,6-diaminoheptanedioate + 2-Oxoglutarate <=> N-Acetyl-L-2-amino-6-oxopimelate + L-Glutamate (R04467, EC 2.6.1.-). Catalysed by aminotransferase: SPN034156_11420.
7) N6-Acetyl-LL-2,6-diaminoheptanedioate => LL-2,6-Diaminoheptanedioate. N6-Acetyl-LL-2,6-diaminoheptanedioate + H2O <=> Acetate + LL-2,6-Diaminoheptanedioate (R02733, EC 3.5.1.47). Catalysed by N-acetyldiaminopimelate deacetylase: SPN034156_09300.
8) LL-2,6-Diaminoheptanedioate => meso-2,6-Diaminoheptanedioate. Reaction R02735. No gene is listed for this step.
9) meso-2,6-Diaminoheptanedioate => L-Lysine. Reaction R00451 (SPN034156_08170), as in step 9 of reaction sequence 8.

Reaction sequence 10 (genes listed for only part of it):
1) Phosphoenolpyruvate + D-Erythrose 4-phosphate => 2-Dehydro-3-deoxy-D-arabino-heptonate 7-phosphate. Phosphoenolpyruvate + D-Erythrose 4-phosphate + H2O <=> 2-Dehydro-3-deoxy-D-arabino-heptonate 7-phosphate + Orthophosphate (R01826, EC 2.5.1.54). Catalysed by 3-deoxy-7-phosphoheptulonate synthase: aroF (SPN034156_05810), aroF1 (SPN034156_05820).
2) 2-Dehydro-3-deoxy-D-arabino-heptonate 7-phosphate => 3-Dehydroquinate. 2-Dehydro-3-deoxy-D-arabino-heptonate 7-phosphate <=> 3-Dehydroquinate + Orthophosphate (R03083, EC 4.2.3.4). Catalysed by 3-dehydroquinate synthase: aroB (SPN034156_02940).
3) 3-Dehydroquinate => 3-Dehydroshikimate. 3-Dehydroquinate <=> 3-Dehydroshikimate + H2O (R03084, EC 4.2.1.10). Catalysed by 3-dehydroquinate dehydratase I: aroD (SPN034156_02960).
4) 3-Dehydroshikimate => Shikimate. Reaction R02413. No gene is listed for this step.
5) Shikimate => Shikimate 3-phosphate. ATP + Shikimate <=> ADP + Shikimate 3-phosphate (R02412, EC 2.7.1.71). Catalysed by shikimate kinase: aroK (SPN034156_02890).
6) Shikimate 3-phosphate => 5-O-(1-Carboxyvinyl)-3-phosphoshikimate. Phosphoenolpyruvate + Shikimate 3-phosphate <=> Orthophosphate + 5-O-(1-Carboxyvinyl)-3-phosphoshikimate (R03460, EC 2.5.1.19). Catalysed by 3-phosphoshikimate 1-carboxyvinyltransferase: aroA (SPN034156_02900).
7) 5-O-(1-Carboxyvinyl)-3-phosphoshikimate => Chorismate. 5-O-(1-Carboxyvinyl)-3-phosphoshikimate <=> Chorismate + Orthophosphate (R01714, EC 4.2.3.5). Catalysed by chorismate synthase: aroF (SPN034156_02930).

Reaction sequence 11 (genes listed for only part of it):
1) D-Fructose 6-phosphate + D-Glyceraldehyde 3-phosphate <=> D-Erythrose 4-phosphate + D-Xylulose 5-phosphate (R01067, EC 2.2.1.1). Catalysed by transketolase: SPN034156_00450, SPN034156_00460, SPN034156_05050, tkt (SPN034156_08680), SPN034156_09600, SPN034156_09610.
2) D-Erythrose 4-phosphate + D-Fructose 6-phosphate <=> Sedoheptulose 7-phosphate + D-Glyceraldehyde 3-phosphate. Reaction R08575. No gene is listed for this step.
3) Sedoheptulose 7-phosphate + D-Glyceraldehyde 3-phosphate <=> D-Ribose 5-phosphate + D-Xylulose 5-phosphate (R01641, EC 2.2.1.1). Catalysed by transketolase: SPN034156_00450, SPN034156_00460, SPN034156_05050, tkt, SPN034156_09600, SPN034156_09610.
4) D-Xylulose 5-phosphate <=> D-Ribulose 5-phosphate. D-Ribulose 5-phosphate <=> D-Xylulose 5-phosphate (R01529, EC 5.1.3.1). Catalysed by ribulose-phosphate 3-epimerase: rpe (SPN034156_08220).
5) D-Ribulose 5-phosphate <=> D-Ribose 5-phosphate. D-Ribose 5-phosphate <=> D-Ribulose 5-phosphate (R01056, EC 5.3.1.6). Catalysed by ribose 5-phosphate isomerase A: rpiA (SPN034156_17910).

Reaction sequence 12 (genes listed for only part of it):
1) L-Methionine => S-Adenosyl-L-methionine. Orthophosphate + Diphosphate + S-Adenosyl-L-methionine <=> ATP + L-Methionine + H2O (R00177, EC 2.5.1.6). Catalysed by S-adenosylmethionine synthetase: metK (SPN034156_17390).
2) S-Adenosyl-L-methionine => S-Adenosyl-L-homocysteine. Reaction R10404. No gene is listed for this step.
3) S-Adenosyl-L-homocysteine => S-Ribosyl-L-homocysteine. S-Adenosyl-L-homocysteine + H2O <=> S-Ribosyl-L-homocysteine + Adenine (R00194, EC 3.2.2.9). Catalysed by adenosylhomocysteine nucleosidase: mtnN (SPN034156_19360).
4) S-Ribosyl-L-homocysteine => L-Homocysteine. S-Ribosyl-L-homocysteine <=> (S)-4,5-Dihydroxypentane-2,3-dione + L-Homocysteine (R01291, EC 4.4.1.21). Catalysed by S-ribosylhomocysteine lyase: luxS (SPN034156_14050).
5) L-Homocysteine => L-Cystathionine. Reaction R10305. No gene is listed for this step.
6) L-Cystathionine => L-Cysteine. Reaction R01001. No gene is listed for this step.

Reaction sequence 13 (genes listed for only part of it):
1) Chorismate <=> Prephenate (R01715, EC 5.4.99.5). Catalysed by chorismate mutase: SPN034156_02480.
2) Prephenate => Phenylpyruvate. Prephenate <=> Phenylpyruvate + H2O + CO2 (R01373, EC 4.2.1.51). Catalysed by prephenate dehydratase: pheA (SPN034156_02880).
3) Phenylpyruvate => L-Phenylalanine. Reaction R00694. No gene is listed for this step.

Reaction sequence 14 (genes listed for only part of it):
1) D-Ribulose 5-phosphate + Formaldehyde <=> D-arabino-Hex-3-ulose 6-phosphate. Reaction R05338. No gene is listed for this step.
2) D-arabino-Hex-3-ulose 6-phosphate <=> D-Fructose 6-phosphate. Reaction R05339. No gene is listed for this step.
3) D-Fructose 6-phosphate <=> D-Fructose 1,6-bisphosphate. ATP + D-Fructose 6-phosphate <=> ADP + D-Fructose 1,6-bisphosphate (R00756, EC 2.7.1.11). Catalysed by 6-phosphofructokinase 1: pfk (SPN034156_18520).
4) D-Fructose 1,6-bisphosphate <=> D-Glyceraldehyde 3-phosphate. D-Fructose 1,6-bisphosphate <=> Glycerone phosphate + D-Glyceraldehyde 3-phosphate (R01068, EC 4.1.2.13). Catalysed by fructose-bisphosphate aldolase, class II: fba (SPN034156_16020).

Further reactions:
  N-Acetyl-L-glutamate 5-semialdehyde => N-Acetylornithine. N-Acetylornithine + 2-Oxoglutarate <=> N-Acetyl-L-glutamate 5-semialdehyde + L-Glutamate (R02283, EC 2.6.1.11). Catalysed by acetylornithine/N-succinyldiaminopimelate aminotransferase: SPN034156_00470.
  L-Threonine => 2-Oxobutanoate. L-Threonine <=> 2-Oxobutanoate + Ammonia (R00996, EC 4.3.1.19). Catalysed by threonine dehydratase: ilvA (SPN034156_14880).
  O-Phospho-L-homoserine => L-Threonine. O-Phospho-L-homoserine + H2O <=> L-Threonine + Orthophosphate (R01466, EC 4.2.3.1). Catalysed by threonine synthase: SPN034156_09030.
  (R)-2-Methylmalate => 2-Methylmaleate. (R)-2-Methylmalate <=> 2-Methylmaleate + H2O (R03896, EC 4.2.1.35). Catalysed by 3-isopropylmalate/(R)-2-methylmalate dehydratase small subunit: SPN034156_02100.
  2-Methylmaleate => D-erythro-3-Methylmalate. 2-Methylmaleate + H2O <=> D-erythro-3-Methylmalate (R03898, EC 4.2.1.35). Catalysed by 3-isopropylmalate/(R)-2-methylmalate dehydratase small subunit: SPN034156_02100.
  Prephenate => 3-(4-Hydroxyphenyl)pyruvate. Prephenate + NAD+ <=> 3-(4-Hydroxyphenyl)pyruvate + CO2 + NADH + H+ (R01728, EC 1.3.1.12). Catalysed by prephenate dehydrogenase: tyrA (SPN034156_02920).
  L-Arogenate => L-Phenylalanine. L-Arogenate <=> L-Phenylalanine + H2O + CO2 (R00691, EC 4.2.1.51). Catalysed by prephenate dehydratase: pheA.
  D-Ribose 5-phosphate => 5-Phospho-alpha-D-ribose 1-diphosphate. ATP + D-Ribose 5-phosphate <=> AMP + 5-Phospho-alpha-D-ribose 1-diphosphate (R01049, EC 2.7.6.1). Catalysed by ribose-phosphate pyrophosphokinase: prsA2 (SPN034156_00920), prsA1 (SPN034156_11350).
  alpha-Isopropylmalate => (2R,3S)-3-Isopropylmalate. (2R,3S)-3-Isopropylmalate <=> alpha-Isopropylmalate (R10170, EC 4.2.1.33). Catalysed by 3-isopropylmalate/(R)-2-methylmalate dehydratase small subunit: SPN034156_02100.
  L-Aspartate => L-Asparagine. ATP + L-Aspartate + Ammonia <=> AMP + Diphosphate + L-Asparagine (R00483, EC 6.3.1.1). Catalysed by aspartate--ammonia ligase: asnA (SPN034156_08110).
  L-Glutamate => L-Glutamine. ATP + L-Glutamate + Ammonia <=> ADP + Orthophosphate + L-Glutamine (R00253, EC 6.3.1.2). Catalysed by glutamine synthetase: glnA (SPN034156_15230).
  Glycine <=> L-Serine. 5,10-Methylenetetrahydrofolate + Glycine + H2O <=> Tetrahydrofolate + L-Serine (R00945, EC 2.1.2.1). Catalysed by glycine hydroxymethyltransferase: glyA (SPN034156_00100).
  L-Serine => Pyruvate. L-Serine <=> Pyruvate + Ammonia (R00220, EC 4.3.1.17, 4.3.1.19). Catalysed by L-serine dehydratase: sdhA (SPN034156_11990), sdhB (SPN034156_12000); threonine dehydratase: ilvA.
  2-Oxoglutarate <=> L-Glutamate. L-Alanine + 2-Oxoglutarate <=> Pyruvate + L-Glutamate (R00258, EC 2.6.1.2). Catalysed by alanine-synthesizing transaminase: SPN034156_08330.
  (S)-1-Pyrroline-5-carboxylate => L-Proline. L-Proline + NAD+ <=> (S)-1-Pyrroline-5-carboxylate + NADH + H+ (R01248, EC 1.5.1.2). Catalysed by pyrroline-5-carboxylate reductase: proC.
  O-Phospho-L-serine => L-Cysteine. O-Phospho-L-serine + Hydrogen sulfide <=> L-Cysteine + Orthophosphate (R07274, EC 2.5.1.47). Catalysed by cysteine synthase: cysM.
  L-Leucine <=> 4-Methyl-2-oxopentanoate. L-Leucine + 2-Oxoglutarate <=> 4-Methyl-2-oxopentanoate + L-Glutamate (R01090, EC 2.6.1.42). Catalysed by branched-chain amino acid aminotransferase: SPN034156_00440, SPN034156_18150.

This pathway is Biosynthesis of amino acids - Streptococcus pneumoniae SPN034156 (serotype 3).
KEGG pathway spne01230
Class: Pathway map

This map presents a modular architecture of the biosynthesis pathways of twenty amino acids, which may be viewed as consisting of the core part and its extensions. The core part is the KEGG module for conversion of three-carbon compounds from glyceraldehyde-3P to pyruvate, together with the pathways around serine and glycine. This KEGG module is the most conserved one in the KEGG MODULE database and is found in almost all the completely sequenced genomes. The extensions are the pathways containing the reaction modules RM001, RM033, RM032, and RM002 for biosynthesis of branched-chain amino acids (left) and basic amino acids (bottom), and the pathways for biosynthesis of histidine and aromatic amino acids (top right). It is interesting to note that the so-called essential amino acids that cannot be synthesized in human and other organisms generally appear in these extensions. Furthermore, the bottom extension of basic amino acids appears to be most divergent containing multiple pathways for lysine biosynthesis and multiple gene sets for arginine biosynthesis.

Modules complete in this genome:
  Valine/isoleucine biosynthesis, pyruvate => valine / 2-oxobutanoate => isoleucine (M00019)
  Cysteine biosynthesis, serine => cysteine (M00021)
  Tryptophan biosynthesis, chorismate => tryptophan (M00023)
  Glycolysis, core module involving three-carbon compounds (M00002)
  PRPP biosynthesis, ribose-5P => PRPP (M00005)
  Proline biosynthesis, glutamate => proline (M00015)
  Methionine biosynthesis, aspartate => homoserine => methionine (M00017)
  Threonine biosynthesis, aspartate => homoserine => threonine (M00018)
  Isoleucine biosynthesis, threonine => 2-oxobutanoate => isoleucine (M00570)
  Arginine biosynthesis, ornithine => arginine (M00844)
